# Carbon metabolism - Staphylococcus aureus subsp. aureus SA40 (CA-MRSA)
KEGG pathway saus01200
Organism: Staphylococcus aureus subsp. aureus SA40 (CA-MRSA) (Prokaryotes > Bacteria > Bacilli > Staphylococcus)
The steps and any description are KEGG's general ones. This genome's genes are matched to them by orthology.
Class: Pathway map

Carbon metabolism is the most basic aspect of life. This map presents an overall view of central carbon metabolism, where the number of carbons is shown for each compound denoted by a circle, excluding a cofactor (CoA, CoM, THF, or THMPT) that is replaced by an asterisk. The map contains carbon utilization pathways of glycolysis (map00010), pentose phosphate pathway (map00030), and citrate cycle (map00020), and six known carbon fixation pathways (map00710 and map00720) as well as some pathways of methane metabolism (map00680). The six carbon fixation pathways are: (1) reductive pentose phosphate cycle (Calvin cycle) in plants and cyanobacteria that perform oxygenic photosynthesis, (2) reductive citrate cycle in photosynthetic green sulfur bacteria and some chemolithoautotrophs, (3) 3-hydroxypropionate bi-cycle in photosynthetic green nonsulfur bacteria, two variants of 4-hydroxybutyrate pathways in Crenarchaeota called (4) hydroxypropionate-hydroxybutyrate cycle and (5) dicarboxylate-hydroxybutyrate cycle, and (6) reductive acetyl-CoA pathway in methanogenic bacteria.

## Pentose phosphate pathway (Pentose phosphate cycle) (module M00004, complete in this genome)
1. beta-D-Glucose 6-phosphate => D-Glucono-1,5-lactone 6-phosphate. beta-D-Glucose 6-phosphate + NADP+ <=> D-Glucono-1,5-lactone 6-phosphate + NADPH + H+ (R02736, EC 1.1.1.363, 1.1.1.49). Catalysed by glucose-6-phosphate 1-dehydrogenase: zwf (SA40_1377). Alternatively: beta-D-Glucose 6-phosphate + NAD+ <=> D-Glucono-1,5-lactone 6-phosphate + NADH + H+ (R10907, EC 1.1.1.363). Catalysed by glucose-6-phosphate 1-dehydrogenase: zwf.
2. D-Glucono-1,5-lactone 6-phosphate => 6-Phospho-D-gluconate. D-Glucono-1,5-lactone 6-phosphate + H2O <=> 6-Phospho-D-gluconate (R02035, EC 3.1.1.31). Catalysed by 6-phosphogluconolactonase: SA40_1763.
3. 6-Phospho-D-gluconate => D-Ribulose 5-phosphate. 6-Phospho-D-gluconate + NADP+ <=> D-Ribulose 5-phosphate + CO2 + NADPH + H+ (R01528, EC 1.1.1.44). Catalysed by 6-phosphogluconate dehydrogenase: gnd (SA40_1382). Alternatively: 6-Phospho-D-gluconate + NAD+ <=> D-Ribulose 5-phosphate + CO2 + NADH + H+ (R10221, EC 1.1.1.343). Catalysed by 6-phosphogluconate dehydrogenase: gnd.
4. D-Ribulose 5-phosphate <=> D-Xylulose 5-phosphate (R01529, EC 5.1.3.1). Catalysed by ribulose-phosphate 3-epimerase: SA40_1095.
5. From the product of step 3: D-Ribulose 5-phosphate <=> D-Ribose 5-phosphate. D-Ribose 5-phosphate <=> D-Ribulose 5-phosphate (R01056, EC 5.3.1.6). Catalysed by ribose 5-phosphate isomerase A: SA40_2082.
6. D-Ribose 5-phosphate + D-Xylulose 5-phosphate <=> Sedoheptulose 7-phosphate + D-Glyceraldehyde 3-phosphate. Sedoheptulose 7-phosphate + D-Glyceraldehyde 3-phosphate <=> D-Ribose 5-phosphate + D-Xylulose 5-phosphate (R01641, EC 2.2.1.1). Catalysed by transketolase: SA40_1221.
7. Sedoheptulose 7-phosphate + D-Glyceraldehyde 3-phosphate <=> D-Erythrose 4-phosphate + D-Fructose 6-phosphate (R08575, EC 2.2.1.2). Catalysed by transaldolase: SA40_1641.
8. D-Erythrose 4-phosphate + D-Xylulose 5-phosphate <=> D-Fructose 6-phosphate + D-Glyceraldehyde 3-phosphate. D-Fructose 6-phosphate + D-Glyceraldehyde 3-phosphate <=> D-Erythrose 4-phosphate + D-Xylulose 5-phosphate (R01067, EC 2.2.1.1). Catalysed by transketolase: SA40_1221.
9. D-Fructose 6-phosphate <=> alpha-D-Glucose 6-phosphate. alpha-D-Glucose 6-phosphate <=> D-Fructose 6-phosphate (R13199, EC 5.3.1.9). Catalysed by glucose-6-phosphate isomerase: SA40_0829.
10. alpha-D-Glucose 6-phosphate <=> beta-D-Glucose 6-phosphate (R02739, EC 5.3.1.9). Catalysed by glucose-6-phosphate isomerase: SA40_0829.

## Glycolysis (Embden-Meyerhof pathway), glucose => pyruvate (module M00001, complete in this genome)
1. alpha-D-Glucose => alpha-D-Glucose 6-phosphate. ATP + alpha-D-Glucose <=> ADP + alpha-D-Glucose 6-phosphate (R01786, EC 2.7.1.2). Catalysed by glucokinase: glkA (SA40_1418).
2. alpha-D-Glucose 6-phosphate <=> D-Fructose 6-phosphate. Reaction R13199 (SA40_0829), as in step 9 of module M00004.
3. D-Fructose 6-phosphate => D-Fructose 1,6-bisphosphate. ATP + D-Fructose 6-phosphate <=> ADP + D-Fructose 1,6-bisphosphate (R00756, EC 2.7.1.11). Catalysed by 6-phosphofructokinase 1: pfkA (SA40_1559).
4. D-Fructose 1,6-bisphosphate <=> Glycerone phosphate + D-Glyceraldehyde 3-phosphate (R01068, EC 4.1.2.13). Catalysed by fructose-bisphosphate aldolase, class I: fda (SA40_2360); fructose-bisphosphate aldolase, class II: SA40_1884.
5. Glycerone phosphate <=> D-Glyceraldehyde 3-phosphate. D-Glyceraldehyde 3-phosphate <=> Glycerone phosphate (R01015, EC 5.3.1.1). Catalysed by triosephosphate isomerase (TIM): tpiA (SA40_0714).
6. D-Glyceraldehyde 3-phosphate <=> 3-Phospho-D-glyceroyl phosphate. D-Glyceraldehyde 3-phosphate + Orthophosphate + NAD+ <=> 3-Phospho-D-glyceroyl phosphate + NADH + H+ (R01061, EC 1.2.1.12, 1.2.1.59). Catalysed by glyceraldehyde 3-phosphate dehydrogenase (phosphorylating): gap1 (SA40_0712); glyceraldehyde-3-phosphate dehydrogenase (NAD(P)+) (phosphorylating): gap2 (SA40_1548). Alternatively: D-Glyceraldehyde 3-phosphate + Orthophosphate + NADP+ <=> 3-Phospho-D-glyceroyl phosphate + NADPH + H+ (R01063, EC 1.2.1.59). Catalysed by glyceraldehyde-3-phosphate dehydrogenase (NAD(P)+) (phosphorylating): gap2.
7. 3-Phospho-D-glyceroyl phosphate <=> 3-Phospho-D-glycerate. ATP + 3-Phospho-D-glycerate <=> ADP + 3-Phospho-D-glyceroyl phosphate (R01512, EC 2.7.2.3). Catalysed by phosphoglycerate kinase: pgk (SA40_0713).
8. 3-Phospho-D-glycerate <=> 2-Phospho-D-glycerate. 2-Phospho-D-glycerate <=> 3-Phospho-D-glycerate (R01518, EC 5.4.2.11, 5.4.2.12). Catalysed by 2,3-bisphosphoglycerate-dependent phosphoglycerate mutase: SA40_0332, SA40_2165; 2,3-bisphosphoglycerate-independent phosphoglycerate mutase: pgm (SA40_0715).
9. 2-Phospho-D-glycerate <=> Phosphoenolpyruvate. 2-Phospho-D-glycerate <=> Phosphoenolpyruvate + H2O (R00658, EC 4.2.1.11). Catalysed by enolase 1/2/3: eno (SA40_0716).
10. Phosphoenolpyruvate => Pyruvate. ATP + Pyruvate <=> ADP + Phosphoenolpyruvate (R00200, EC 2.7.1.40). Catalysed by pyruvate kinase: pyk (SA40_1558).

## Citrate cycle (TCA cycle, Krebs cycle) (module M00009, complete in this genome)
1. Acetyl-CoA + Oxaloacetate <=> Citrate. Citrate + CoA <=> Acetyl-CoA + H2O + Oxaloacetate (R00351, EC 2.3.3.5). Catalysed by 2-methylcitrate synthase: citZ (SA40_1556).
2. Citrate => Isocitrate. Citrate <=> cis-Aconitate + H2O (R01325, EC 4.2.1.3). Catalysed by aconitate hydratase A / 2-methylisocitrate dehydratase: citB (SA40_1228). Then: Isocitrate <=> cis-Aconitate + H2O (R01900, EC 4.2.1.3). Catalysed by aconitate hydratase A / 2-methylisocitrate dehydratase: citB. Alternatively: Citrate <=> Isocitrate (R01324, EC 4.2.1.3). Catalysed by aconitate hydratase A / 2-methylisocitrate dehydratase: citB.
3. Isocitrate => 2-Oxoglutarate. Isocitrate + NADP+ <=> Oxalosuccinate + NADPH + H+ (R01899, EC 1.1.1.42). Catalysed by isocitrate dehydrogenase: icd (SA40_1555). Then: Oxalosuccinate <=> 2-Oxoglutarate + CO2 (R00268, EC 1.1.1.42). Catalysed by isocitrate dehydrogenase: icd. Alternatively: Isocitrate + NADP+ <=> 2-Oxoglutarate + CO2 + NADPH + H+ (R00267, EC 1.1.1.42). Catalysed by isocitrate dehydrogenase: icd.
4. 2-Oxoglutarate + Enzyme N6-(lipoyl)lysine => [Dihydrolipoyllysine-residue succinyltransferase] S-succinyldihydrolipoyllysine. 2-Oxoglutarate + Thiamin diphosphate <=> 3-Carboxy-1-hydroxypropyl-ThPP + CO2 (R00621, EC 1.2.4.2). Catalysed by 2-oxoglutarate dehydrogenase E1 component: odhA (SA40_1289). Then: 3-Carboxy-1-hydroxypropyl-ThPP + Enzyme N6-(lipoyl)lysine <=> [Dihydrolipoyllysine-residue succinyltransferase] S-succinyldihydrolipoyllysine + Thiamin diphosphate (R03316, EC 1.2.4.2). Catalysed by 2-oxoglutarate dehydrogenase E1 component: odhA. Alternatively: 2-Oxoglutarate + Enzyme N6-(lipoyl)lysine <=> [Dihydrolipoyllysine-residue succinyltransferase] S-succinyldihydrolipoyllysine + CO2 (R01700, EC 1.2.4.2). Catalysed by 2-oxoglutarate dehydrogenase E1 component: odhA.
5. [Dihydrolipoyllysine-residue succinyltransferase] S-succinyldihydrolipoyllysine => Succinyl-CoA + Enzyme N6-(dihydrolipoyl)lysine. Succinyl-CoA + Enzyme N6-(dihydrolipoyl)lysine <=> CoA + [Dihydrolipoyllysine-residue succinyltransferase] S-succinyldihydrolipoyllysine (R02570, EC 2.3.1.61). Catalysed by 2-oxoglutarate dehydrogenase E2 component (dihydrolipoamide succinyltransferase): odhB (SA40_1288).
6. Enzyme N6-(dihydrolipoyl)lysine => Enzyme N6-(lipoyl)lysine. Enzyme N6-(dihydrolipoyl)lysine + NAD+ <=> Enzyme N6-(lipoyl)lysine + NADH + H+ (R07618, EC 1.8.1.4). Catalysed by dihydrolipoyl dehydrogenase: pdhD (SA40_0967), bfmBC (SA40_1390).
- Alternative to steps 4-5: 2-Oxoglutarate <=> Succinyl-CoA. 2 Reduced ferredoxin + Succinyl-CoA + CO2 + 2 H+ <=> 2 Oxidized ferredoxin + 2-Oxoglutarate + CoA (R01197, EC 1.2.7.11, 1.2.7.3). Catalysed by 2-oxoglutarate/2-oxoacid ferredoxin oxidoreductase subunit alpha: SA40_1162; 2-oxoglutarate/2-oxoacid ferredoxin oxidoreductase subunit beta: SA40_1163.
7. Succinyl-CoA <=> Succinate. ATP + Succinate + CoA <=> ADP + Orthophosphate + Succinyl-CoA (R00405, EC 6.2.1.5). Catalysed by succinyl-CoA synthetase alpha subunit: SA40_1119; succinyl-CoA synthetase beta subunit: SA40_1118.
8. Succinate <=> Fumarate. Quinone + Succinate <=> Hydroquinone + Fumarate (R02164, EC 1.3.5.1). Catalysed by succinate dehydrogenase flavoprotein subunit: sdhA (SA40_1019); succinate dehydrogenase iron-sulfur subunit: sdhB (SA40_1020); succinate dehydrogenase cytochrome b subunit: sdhC (SA40_1018).
9. Fumarate <=> (S)-Malate. (S)-Malate <=> Fumarate + H2O (R01082, EC 4.2.1.2). Catalysed by fumarate hydratase, class II: citG (SA40_1692).
10. (S)-Malate => Oxaloacetate. (S)-Malate + Quinone <=> Oxaloacetate + Hydroquinone (R00361, EC 1.1.5.4). Catalysed by malate dehydrogenase (quinone): mqo1 (SA40_2114), mqo2 (SA40_2361).

## Formaldehyde assimilation, ribulose monophosphate pathway (module M00345, complete in this genome)
1. D-Ribulose 5-phosphate + Formaldehyde <=> D-arabino-Hex-3-ulose 6-phosphate (R05338, EC 4.1.2.43). Catalysed by 3-hexulose-6-phosphate synthase: SA40_0511.
2. D-arabino-Hex-3-ulose 6-phosphate <=> D-Fructose 6-phosphate (R05339, EC 5.3.1.27). Catalysed by 6-phospho-3-hexuloisomerase: SA40_0512.
3. D-Fructose 6-phosphate => D-Fructose 1,6-bisphosphate. Reaction R00756 (pfkA), as in step 3 of module M00001.
4. D-Fructose 1,6-bisphosphate <=> D-Glyceraldehyde 3-phosphate. Reaction R01068 (fda, SA40_1884), as in step 4 of module M00001.

## Glycine cleavage system (module M00621, complete in this genome)
1. Glycine + Lipoylprotein <=> [Protein]-S8-aminomethyldihydrolipoyllysine + CO2 (R03425, EC 1.4.4.2). Catalysed by glycine cleavage system P protein (glycine dehydrogenase) subunit 1: SA40_1407; glycine cleavage system P protein (glycine dehydrogenase) subunit 2: SA40_1406.
2. [Protein]-S8-aminomethyldihydrolipoyllysine + Tetrahydrofolate <=> Dihydrolipoylprotein + 5,10-Methylenetetrahydrofolate + Ammonia (R04125, EC 2.1.2.10). Catalysed by glycine cleavage system T protein (aminomethyltransferase): gcvT (SA40_1408).
3. Dihydrolipoylprotein => Lipoylprotein. Dihydrolipoylprotein + NAD+ <=> Lipoylprotein + NADH + H+ (R03815, EC 1.8.1.4). Catalysed by dihydrolipoyl dehydrogenase: pdhD, bfmBC.
4. From the substrate of step 2: Glycine + Tetrahydrofolate => Ammonia + 5,10-Methylenetetrahydrofolate. Glycine + Tetrahydrofolate + NAD+ <=> 5,10-Methylenetetrahydrofolate + Ammonia + CO2 + NADH + H+ (R01221, EC 1.4.1.27). Catalysed by glycine cleavage system P protein (glycine dehydrogenase) subunit 1: SA40_1407; glycine cleavage system P protein (glycine dehydrogenase) subunit 2: SA40_1406; dihydrolipoyl dehydrogenase: pdhD, bfmBC; glycine cleavage system T protein (aminomethyltransferase): gcvT; glycine cleavage system H protein: gcvH (SA40_0746).

## Cysteine biosynthesis, serine => cysteine (module M00021, complete in this genome)
1. L-Serine => O-Acetyl-L-serine. L-Serine + Acetyl-CoA <=> O-Acetyl-L-serine + CoA (R00586, EC 2.3.1.30). Catalysed by serine O-acetyltransferase: cysE (SA40_0468).
2. O-Acetyl-L-serine + Hydrogen sulfide => L-Cysteine. O-Acetyl-L-serine + Hydrogen sulfide <=> L-Cysteine + Acetate (R00897, EC 2.5.1.47). Catalysed by cysteine synthase: SA40_0452.

## Phosphate acetyltransferase-acetate kinase pathway, acetyl-CoA => acetate (module M00579, complete in this genome)
1. Acetyl-CoA <=> Acetyl phosphate. Acetyl-CoA + Orthophosphate <=> CoA + Acetyl phosphate (R00230, EC 2.3.1.8). Catalysed by phosphate acetyltransferase: pta (SA40_0529).
2. Acetyl phosphate <=> Acetate. ATP + Acetate <=> ADP + Acetyl phosphate (R00315, EC 2.7.2.1). Catalysed by acetate kinase: ackA (SA40_1572).

## Further reactions
- Acetyl-CoA => Malonyl-CoA. ATP + Acetyl-CoA + HCO3- <=> ADP + Orthophosphate + Malonyl-CoA (R00742, EC 6.4.1.2). Catalysed by acetyl-CoA carboxylase, biotin carboxylase subunit: accC (SA40_1398), SA40_1476; acetyl-CoA carboxylase carboxyl transferase subunit alpha: accA (SA40_1560); acetyl-CoA carboxylase carboxyl transferase subunit beta: accD (SA40_1561); acetyl-CoA carboxylase biotin carboxyl carrier protein: accB (SA40_1399), SA40_1477.
- (S)-3-Hydroxybutanoyl-CoA <=> Acetoacetyl-CoA. (S)-3-Hydroxybutanoyl-CoA + NAD+ <=> Acetoacetyl-CoA + NADH + H+ (R01975, EC 1.1.1.35). Catalysed by 3-hydroxyacyl-CoA dehydrogenase: fadB (SA40_0188).
- Acetoacetyl-CoA <=> Acetyl-CoA. 2 Acetyl-CoA <=> CoA + Acetoacetyl-CoA (R00238, EC 2.3.1.9). Catalysed by acetyl-CoA C-acetyltransferase: thl (SA40_0310), SA40_0516.
- Acetyl-CoA <=> Pyruvate. 2 Reduced ferredoxin + Acetyl-CoA + CO2 + 2 H+ <=> 2 Oxidized ferredoxin + Pyruvate + CoA (R01196, EC 1.2.7.11). Catalysed by 2-oxoglutarate/2-oxoacid ferredoxin oxidoreductase subunit alpha: SA40_1162; 2-oxoglutarate/2-oxoacid ferredoxin oxidoreductase subunit beta: SA40_1163.
- D-Erythrose 4-phosphate + Glycerone phosphate => Sedoheptulose 1,7-bisphosphate. Sedoheptulose 1,7-bisphosphate <=> Glycerone phosphate + D-Erythrose 4-phosphate (R01829, EC 4.1.2.13). Catalysed by fructose-bisphosphate aldolase, class I: fda; fructose-bisphosphate aldolase, class II: SA40_1884.
- Pyruvate => Oxaloacetate. ATP + Pyruvate + HCO3- <=> ADP + Orthophosphate + Oxaloacetate (R00344, EC 6.4.1.1). Catalysed by pyruvate carboxylase: SA40_0985.
- Hydrogen peroxide => Oxygen. 2 Hydrogen peroxide <=> Oxygen + 2 H2O (R00009, EC 1.11.1.6). Catalysed by catalase: katA (SA40_1213).
- Glycine => L-Serine. 5,10-Methylenetetrahydrofolate + Glycine + H2O <=> Tetrahydrofolate + L-Serine (R00945, EC 2.1.2.1). Catalysed by glycine hydroxymethyltransferase: glyA (SA40_1872).
- (S)-Malate <=> Pyruvate. (S)-Malate + NAD+ <=> Pyruvate + CO2 + NADH + H+ (R00214, EC 1.1.1.38). Catalysed by malate dehydrogenase (oxaloacetate-decarboxylating): SA40_1562.
- Acetate => Acetyl-CoA. ATP + Acetate + CoA <=> AMP + Diphosphate + Acetyl-CoA (R00235, EC 6.2.1.1). Catalysed by acetyl-CoA synthetase: acsA (SA40_1595), SA40_2363.
- Formate + Tetrahydrofolate => 10-Formyltetrahydrofolate. Tetrahydrofolate + Formate + ATP <=> ADP + Orthophosphate + 10-Formyltetrahydrofolate (R00943, EC 6.3.4.3). Catalysed by formate--tetrahydrofolate ligase: fhs (SA40_1594).
- 10-Formyltetrahydrofolate => 5,10-Methenyltetrahydrofolate. 5,10-Methenyltetrahydrofolate + H2O <=> 10-Formyltetrahydrofolate + H+ (R01655, EC 3.5.4.9). Catalysed by methylenetetrahydrofolate dehydrogenase (NADP+) / methenyltetrahydrofolate cyclohydrolase: folD (SA40_0934).
- 5,10-Methenyltetrahydrofolate => 5,10-Methylenetetrahydrofolate. 5,10-Methylenetetrahydrofolate + NADP+ <=> 5,10-Methenyltetrahydrofolate + NADPH (R01220, EC 1.5.1.5). Catalysed by methylenetetrahydrofolate dehydrogenase (NADP+) / methenyltetrahydrofolate cyclohydrolase: folD.
- Oxaloacetate => Phosphoenolpyruvate. ATP + Oxaloacetate <=> ADP + Phosphoenolpyruvate + CO2 (R00341, EC 4.1.1.49). Catalysed by phosphoenolpyruvate carboxykinase (ATP): pckA (SA40_1648).
- 3-Phospho-D-glycerate => 3-Phosphonooxypyruvate. 3-Phospho-D-glycerate + NAD+ <=> 3-Phosphonooxypyruvate + NADH + H+ (R01513, EC 1.1.1.95). Catalysed by D-3-phosphoglycerate dehydrogenase / 2-oxoglutarate reductase: SA40_1584.
- D-Ribose 5-phosphate <=> 5-Phospho-alpha-D-ribose 1-diphosphate. ATP + D-Ribose 5-phosphate <=> AMP + 5-Phospho-alpha-D-ribose 1-diphosphate (R01049, EC 2.7.6.1). Catalysed by ribose-phosphate pyrophosphokinase: prs (SA40_0439).
- (Z)-But-2-ene-1,2,3-tricarboxylate <=> (2S,3R)-3-Hydroxybutane-1,2,3-tricarboxylate. (2S,3R)-3-Hydroxybutane-1,2,3-tricarboxylate <=> (Z)-But-2-ene-1,2,3-tricarboxylate + H2O (R04425, EC 4.2.1.99). Catalysed by aconitate hydratase A / 2-methylisocitrate dehydratase: citB.
- Pyruvate => Acetyl-CoA. Pyruvate + CoA + NAD+ <=> Acetyl-CoA + CO2 + NADH + H+ (R00209, EC 1.2.1.104). Catalysed by pyruvate dehydrogenase E1 component subunit alpha: pdhA (SA40_0964); pyruvate dehydrogenase E1 component subunit beta: pdhB (SA40_0965); dihydrolipoyl dehydrogenase: pdhD, bfmBC; pyruvate dehydrogenase E2 component (dihydrolipoyllysine-residue acetyltransferase): pdhC (SA40_0966).
- 2-Oxoglutarate => Succinyl-CoA. 2-Oxoglutarate + CoA + NAD+ <=> Succinyl-CoA + CO2 + NADH + H+ (R08549, EC 1.2.1.105). Catalysed by 2-oxoglutarate dehydrogenase E1 component: odhA; dihydrolipoyl dehydrogenase: pdhD, bfmBC; 2-oxoglutarate dehydrogenase E2 component (dihydrolipoamide succinyltransferase): odhB.
- alpha-D-Glucose 6-phosphate <=> beta-D-Fructose 6-phosphate (R02740, EC 5.3.1.9). Catalysed by glucose-6-phosphate isomerase: SA40_0829.
- L-Serine => Ammonia + Pyruvate. L-Serine <=> Pyruvate + Ammonia (R00220, EC 4.3.1.17, 4.3.1.19). Catalysed by L-serine dehydratase: SA40_2283, SA40_2284; threonine dehydratase: tdcB (SA40_1312), ilvA (SA40_1818).
- Ammonia => Carbamoyl phosphate. ATP + Ammonia + HCO3- <=> ADP + Carbamoyl phosphate + H2O (R00150, EC 2.7.2.2). Catalysed by carbamate kinase: SA40_1039, arcC (SA40_2388).
- Formate => CO2. Formate + NAD+ <=> H+ + CO2 + NADH (R00519, EC 1.17.1.9). Catalysed by formate dehydrogenase major subunit: SA40_2055.
- D-Gluconic acid => 6-Phospho-D-gluconate. ATP + D-Gluconic acid <=> ADP + 6-Phospho-D-gluconate (R01737, EC 2.7.1.12). Catalysed by gluconokinase: gntK (SA40_2252).

## Modules complete in this genome
- Cysteine biosynthesis, serine => cysteine (M00021)
- Formaldehyde assimilation, ribulose monophosphate pathway (M00345)
- Citrate cycle, first carbon oxidation, oxaloacetate => 2-oxoglutarate (M00010)
- Citrate cycle, second carbon oxidation, 2-oxoglutarate => oxaloacetate (M00011)
- Glycolysis, core module involving three-carbon compounds (M00002)
- Pentose phosphate pathway (Pentose phosphate cycle) (M00004)
- PRPP biosynthesis, ribose-5P => PRPP (M00005)
- Pentose phosphate pathway, oxidative phase, glucose-6P => ribulose-5P (M00006)
- Glycolysis (Embden-Meyerhof pathway), glucose => pyruvate (M00001)
- Pentose phosphate pathway, non-oxidative phase, fructose-6P => ribose-5P (M00007)
- Citrate cycle (TCA cycle, Krebs cycle) (M00009)
- Glycine cleavage system (M00621)
- Phosphate acetyltransferase-acetate kinase pathway, acetyl-CoA => acetate (M00579)
- Pentose phosphate pathway, archaea, fructose-6P => ribose-5P (M00580)
- Pyruvate oxidation, pyruvate => acetyl-CoA (M00307)
